GCF_964248465.1 (pascalaldo/bigg_models_data): Phosphonate and phosphate metabolism
Organism: an organism or community that the file does not name
3 reactions and 4 genes.
The model file names no subsystems; reactions are grouped by the subsystem or pathway that their identifiers have in BiGG, VMH, KEGG or MetaCyc, so a group may be only a fragment of its pathway.

reaction | equation | compartment | EC | gene rule | PMID
PHHL2 | Phosphonoacetaldehyde + H2O + H+ + Nicotinamide adenine dinucleotide → Nicotinamide adenine dinucleotide - reduced + Phosphonoacetate | cytosol | - | CLOINNGCF_964248465_15305 | -
PHHL | H2O + Phosphonoacetate ⇌ Acetate + 3 H+ + Phosphate | cytosol | - | - | -
PHNO | H2O + Nicotinamide adenine dinucleotide + Phosphonate ⇌ 3 H+ + Nicotinamide adenine dinucleotide - reduced + Phosphate | cytosol | - | CLOINNGCF_964248465_03665 or CLOINNGCF_964248465_03670 or CLOINNGCF_964248465_03680 | -

Genes: CLOINNGCF_964248465_15305, CLOINNGCF_964248465_03665, CLOINNGCF_964248465_03670, CLOINNGCF_964248465_03680